Path2Models BMID000000141506: Riboflavin metabolism
Organism: Prochlorococcus marinus (strain NATL1A)
9 reactions and 6 genes.
The model assigns no subsystems; reactions are grouped by the KEGG pathway of their KEGG reaction, so a group may be only a fragment of its pathway. Arrows are two-way because the pipeline did not curate directions.

- H(+) + ATP + flavin mononucleotide <=> diphosphate(3-) + FAD in the intracellular. ATP:FMN adenylyltransferase (EC 2.7.7.2), encoded by NATL1_16921.
- 3 H2O + GTP <=> 2 H(+) + diphosphate(3-) + formate + 2,5-diamino-4-hydroxy-6-(5-phosphonatoribosylamino)pyrimidine(3-) in the intracellular. GTP 7,8-8,9-dihydrolase (diphosphate-forming) (EC 3.5.4.25), encoded by NATL1_09901.
- H(+) + H2O + 2,5-diamino-4-hydroxy-6-(5-phosphonatoribosylamino)pyrimidine(3-) <=> NH4(+) + 5-amino-6-(5-phospho-D-ribosylamino)uracil in the intracellular. 2,5-Diamino-6-hydroxy-4-(5-phosphoribosylamino)-pyrimidine 2-aminohydrolase (EC 3.5.4.26), encoded by NATL1_16841.
- H(+) + 5-amino-6-(5-phospho-D-ribosylamino)uracil + NADPH <=> 5-amino-6-(5-phospho-D-ribitylamino)uracil + NADP(+) in the intracellular. 5-amino-6-(5-phosphoribitylamino)uracil:NADP+ 1'-oxidoreductase (EC 1.1.1.193), encoded by NATL1_01771 or NATL1_16841.
- H(+) + 1-deoxy-L-glycero-tetrulose 4-phosphate + formate <=> D-ribulose 5-phosphate(2-) in the intracellular. D-ribulose 5-phosphate formate-lyase (L-3,4-dihydroxybutan-2-one 4-phosphate-forming) (EC 4.1.99.12), encoded by NATL1_09901.
- H(+) + flavin mononucleotide + ADP <=> riboflavin + ATP in the intracellular. ATP:riboflavin 5'-phosphotransferase (EC 2.7.1.26), encoded by NATL1_16921.
- H(+) + riboflavin + 5-amino-6-(D-ribitylamino)uracil <=> H(+) + 2 6,7-dimethyl-8-(1-D-ribityl)lumazine in the intracellular. 6,7-Dimethyl-8-(1-D-ribityl)lumazine:6,7-dimethyl-8-(1-D-ribityl)lumazine 2,3-butanediyltransferase (EC 2.5.1.9), encoded by NATL1_04961.
- H(+) + 6,7-dimethyl-8-(1-D-ribityl)lumazine + 2 H2O + phosphate <=> H(+) + 1-deoxy-L-glycero-tetrulose 4-phosphate + 5-amino-6-(D-ribitylamino)uracil in the intracellular. 5-amino-6-(D-ribitylamino)uracil butanedionetransferase (EC 2.5.1.78, 2.5.1.9), encoded by NATL1_21111.
- H(+) + CDP + flavin mononucleotide <=> riboflavin + CTP(3-) in the intracellular. CTP:riboflavin 5'-phosphotransferase (EC 2.7.1.161), encoded by NATL1_16921.